Reactions with no subsystem in Escherichia coli KTE15
Subsystem of AGORA2 Escherichia coli KTE15, a genome-scale metabolic model of Escherichia coli KTE15, version 2.01. It holds 41 reactions and 19 genes.

- ADP [cytosol] + 4 H+ [periplasm] + phosphate [cytosol] => ATP [cytosol] + H2O [cytosol] + 3 H+ [cytosol]. ATP synthase (four protons for one ATP), periplasmatic, no gene assigned.
- 2 H+ [cytosol] + 0.5 O2 [cytosol] + Ubiquinol-8 [cytosol] => H2O [cytosol] + 2 H+ [periplasm] + Ubiquinone-8 [cytosol]. cytochrome oxidase bd (ubiquinol-8: 2 protons), periplasmatic, no gene assigned.
- Formate [cytosol] + 3 H+ [cytosol] + Ubiquinone-8 [cytosol] => CO2 [cytosol] + 2 H+ [periplasm] + Ubiquinol-8 [cytosol]. formate dehydrogenase (quinone-8: 2 protons), periplasmatic, no gene assigned.
- Reduced FMN + Isethionic acid + O2 => FMN + glycolaldehyde + H2O + H+ + Sulfite in the cytosol. FMNH2-dependent monooxygenase (EC 1.14.14.5), encoded by WP_000055976.1 or WCU_RS20610.
- Reduced FMN + methanesulfonate + O2 => formaldehyde + FMN + H2O + H+ + Sulfite in the cytosol. FMNH2-dependent monooxygenase (methanesulfonate) (EC 1.14.14.34, 1.14.14.5, 1.14.14.), encoded by WP_000055976.1 or WCU_RS20610.
- ethanesulfonate + Reduced FMN + O2 => Acetaldehyde + FMN + H2O + H+ + Sulfite in the cytosol. FMNH2-dependent monooxygenase (ethanesulfonate), encoded by WP_000055976.1 or WCU_RS20610.
- butanesulfonate + Reduced FMN + O2 => Butanal + FMN + H2O + H+ + Sulfite in the cytosol. FMNH2-dependent monooxygenase (butanesulfonate) (EC 1.14.14.5), encoded by WCU_RS20610 or WP_000055976.1.
- Reduced FMN + hexanesulfonate + O2 => FMN + H2O + H+ + hexanal + Sulfite in the cytosol. FMN-dependent monooxygenase (hexanesulfonate), encoded by WCU_RS20610 or WP_000055976.1.
- Reduced FMN + O2 + sulfoacetate => FMN + glyoxylate + H2O + H+ + Sulfite in the cytosol. FMNH2-dependent monooxygenase (sulfoacetate), encoded by WCU_RS20610 or WP_000055976.1.
- 2 Fe2+ + H+ + NAD+ <=> 2 Fe3+ + NADH in the cytosol. Fe2 NAD oxidoreductase, encoded by WCU_RS21225.
- 0.0030965 10-Formyltetrahydrofolate + 0.0030965 2-Demethylmenaquinone 8 + 0.0030965 5-Methyltetrahydrofolate + 0.0030965 acyl carrier protein + 0.025011 Peptidoglycan polymer (n subunits) + 0.0030965 Adenosylcobalamin + 0.42793 L-alanine + 0.0030965 S-Adenosyl-L-methionine + 0.2467 L-arginine + 0.20083 L-asparagine + 0.20083 L-aspartate + 40.1102 ATP + 0.0030965 calcium(2+) + 0.0030965 Chloride + 0.010648 cardiolipin (tetraoctadecanoyl, n-C18:0) + 0.010648 cardiolipin (14-methyl-hexadecanoyl, anteiso-C17) + 0.010648 cardiolipin (15-methyl-hexadecanoyl, iso-C17) + 0.0030965 CoA + 0.0030965 Co2+ + 0.025011 core oligosaccharide lipid A + 0.084104 CTP + 0.0030965 Cu2+ + 0.076147 L-cysteine + 0.0157 dATP + 0.016341 dCTP + 0.016341 dGTP + DNA replication + 0.02504 dTDP-L-rhamnose + 0.0157 dTTP + 0.0030965 FAD + 0.0030965 Fe2+ + 0.0030965 Fe3+ + 0.21909 L-glutamine + 0.21909 L-glutamate + 0.50987 Glycine + 0.0030965 Reduced glutathione + 0.13541 GTP + 35.5403 H2O + 0.079264 L-histidine + 0.2418 L-isoleucine + 0.0030965 potassium + 0.02504 KDO(2)-lipid IV(A) with laurate + 0.37539 L-leucine + 0.28544 L-lysine + 0.1278 L-methionine + 0.0030965 magnesium + 0.0030965 Mn2+ + 0.0030965 Menaquinone 8 + 0.0030965 NAD+ + 0.0030965 NADP+ + 0.010648 phosphatidylethanolamine (dioctadecanoyl, n-C18:0) + 0.010648 Phosphatidylethanolamine (14-methyl-hexadecanoyl, anteiso-C17) + 0.010648 Phosphatidylethanolamine (15-methyl-hexadecanoyl, iso-C17) + 0.010648 Phosphatidylglycerol (dioctadecanoyl, n-C18:0) + 0.010648 Phosphatidylglycerol (14-methyl-hexadecanoyl, anteiso-C17) + 0.010648 Phosphatidylglycerol (15-methyl-hexadecanoyl, iso-C17) + 0.15452 L-phenylalanine + 0.0030965 Protoheme + 0.18435 L-proline + Protein biosynthesis + 0.0030965 Putrescine + 0.0030965 Pyridoxal 5-phosphate + 0.0030965 Ubiquinone-8 + 0.0030965 Riboflavin + RNA transcription + 0.17946 L-serine + 0.0030965 Siroheme + 0.0030965 sulfate + 0.0030965 Spermidine + 0.0030965 5,6,7,8-Tetrahydrofolate + 0.0030965 Thiamine diphosphate + 0.21107 L-threonine + 0.047202 L-tryptophan + 0.12068 L-tyrosine + 0.025011 Undecaprenyl diphosphate + 0.090832 UTP + 0.35223 L-valine + 0.0030965 Zinc => 0.025011 Peptidoglycan polymer (n-1 subunits) + 40 ADP + 0.0030965 apoprotein + Produced biomass + 0.0030965 Cobinamide + 0.0030965 5,6-Dimethylbenzimidazole + 40 H+ + 39.9969 phosphate + 0.4846 Diphosphate in the cytosol. bio1, no gene assigned.
- H+ + NADH + Riboflavin => NAD+ + Reduced riboflavin in the cytosol. flavin reductase (NAD) (EC 1.5.1.36, 1.5.1.41), encoded by WCU_RS22695.
- Reduced ferredoxin + NADP+ => Oxidized ferredoxin + H+ + NADPH in the cytosol. frdo (EC 1.18.1.2), encoded by WCU_RS04505 or WP_000796345.1.
- Reduced ferredoxin => Oxidized ferredoxin + Hydrogen in the cytosol. hydrogen:ferredoxin oxidoreductase (EC 1.12.7.2), no gene assigned.
- Hydrogen [cytosol] + 2 H+ [cytosol] + Ubiquinone-8 [cytosol] => 2 H+ [periplasm] + Ubiquinol-8 [cytosol]. hydrogenase (ubiquinone-8: 2 protons), periplasmatic, no gene assigned.
- Hydrogen [cytosol] + 2 H+ [cytosol] + Menaquinone 8 [cytosol] => 2 H+ [periplasm] + Menaquinol 8 [cytosol]. Hydrogenase (menaquinone8: 2 protons), periplasmatic, no gene assigned.
- 4 H+ [cytosol] + Menaquinol 8 [cytosol] + 0.5 O2 [cytosol] => H2O [cytosol] + 4 H+ [periplasm] + Menaquinone 8 [cytosol]. Cytochrome oxidase, proton pump (Menaquinol), periplasmatic, no gene assigned.
- H+ + Menaquinone 8 + NADH => Menaquinol 8 + NAD+ in the cytosol. NADH dehydrogenase (menaquinone-8 & 0 protons) (EC 1.6.5.3), encoded by WCU_RS19425 or WP_001295966.1.
- 2 H+ [cytosol] + Menaquinol 8 [cytosol] + 0.5 O2 [cytosol] => H2O [cytosol] + 2 H+ [periplasm] + Menaquinone 8 [cytosol]. cytochrome oxidase bd (menaquinol-8: 2 protons), periplasmatic, no gene assigned.
- Dimethyl sulfoxide + Menaquinol 8 => Dimethyl sulfide + H2O + Menaquinone 8 in the cytosol. Dimethyl sulfoxide reductase (Menaquinol 8) (EC 1.8.5.3), encoded by WCU_RS20795 and WCU_RS20785 and WCU_RS20790.
- Dimethyl sulfoxide [periplasm] + Menaquinol 8 [cytosol] => Dimethyl sulfide [periplasm] + H2O [periplasm] + Menaquinone 8 [cytosol]. Dimethyl sulfoxide reductase (Menaquinol), periplasmatic, no gene assigned.
- 2 H+ [periplasm] + 3 Menaquinol 8 [cytosol] + Nitrite [periplasm] => 2 H2O [periplasm] + 3 Menaquinone 8 [cytosol] + Ammonium [periplasm]. Ammonia-forming cytochrome c nitrite reductase, periplasmic (Menaquinol), periplasmatic, no gene assigned.
- 2 H+ [cytosol] + Menaquinol 8 [cytosol] + Nitrate [cytosol] => H2O [cytosol] + 2 H+ [periplasm] + Menaquinone 8 [cytosol] + Nitrite [cytosol]. Nitrate reductase (Menaquinol-8), periplasmatic, no gene assigned.
- 5 H+ + 3 NADH + Nitrite => 2 H2O + 3 NAD+ + Ammonium in the cytosol. nitrite Reductase (NADH) (EC 1.7.1.15), encoded by 1169334.3.3543_50.peg.
- 5 H+ + 3 NADPH + Nitrite => 2 H2O + 3 NADP+ + Ammonium in the cytosol. Nitrite reductase (NADP) (EC 1.7.1.4), encoded by 1169334.3.3543_50.peg.
- 6 Ferricytochrome c + 2 H2O + Ammonium <=> 6 Ferrocytochrome C + 8 H+ + Nitrite in the cytosol. Cytochrome c nitrite reductase (EC 1.7.2.2), encoded by WCU_RS03670 or WCU_RS27860.
- Menaquinol 8 [cytosol] + Nitrate [periplasm] => H2O [periplasm] + Menaquinone 8 [cytosol] + Nitrite [periplasm]. Respiratory nitrate reductase, periplasmic (Menaquinol), periplasmatic, no gene assigned.
- 2 H+ [periplasm] + Nitrite [periplasm] + 3 Ubiquinol-8 [cytosol] => 2 H2O [periplasm] + Ammonium [periplasm] + 3 Ubiquinone-8 [cytosol]. Ammonia-forming cytochrome c nitrite reductase, periplasmic (Ubiquinol), periplasmatic, no gene assigned.
- H+ + Menaquinol 8 + Trimethylamine N-oxide => H2O + Menaquinone 8 + trimethylamine in the cytosol. Trimethylamine N-oxide reductase (menaquinol 8) (EC 1.6.6.9), encoded by WCU_RS20795 and WCU_RS20790 and WCU_RS20785.
- H+ [periplasm] + Menaquinol 8 [cytosol] + Trimethylamine N-oxide [periplasm] => H2O [periplasm] + Menaquinone 8 [cytosol] + trimethylamine [periplasm]. Trimethylamine N-oxide reductase menaquinol 8 (extracellular) irreversible, periplasmatic, no gene assigned.
- 2-Demethylmenaquinol 8 [cytosol] + H+ [periplasm] + Trimethylamine N-oxide [periplasm] <=> 2-Demethylmenaquinone 8 [cytosol] + H2O [periplasm] + trimethylamine [periplasm]. Trimethylamine N-oxide reductase demethylmenaquinol 8 (extracellular), periplasmatic, no gene assigned.
- 2-Demethylmenaquinone 8 + Hydrogen => 2-Demethylmenaquinol 8 in the cytosol. Hydrogenase (Demethylmenaquinone-8: 2 protons) (EC 1.12.99.6), encoded by (WCU_RS20460 or WCU_RS09955) and (WCU_RS20455 or WCU_RS09970).
- 2-Demethylmenaquinol 8 + Dimethyl sulfoxide => 2-Demethylmenaquinone 8 + Dimethyl sulfide + H2O in the cytosol. Dimethyl sulfoxide reductase (Demethylmenaquinol 8) (EC 1.8.5.3), encoded by WCU_RS20795 and WCU_RS20785 and WCU_RS20790.
- 2-Demethylmenaquinone 8 + H+ + NADH => 2-Demethylmenaquinol 8 + NAD+ in the cytosol. NADH dehydrogenase (demethylmenaquinone-8 & 0 protons) (EC 1.6.5.3), encoded by WP_001295966.1 or WCU_RS19425.
- 2-Demethylmenaquinol 8 [cytosol] + Dimethyl sulfoxide [periplasm] => 2-Demethylmenaquinone 8 [cytosol] + Dimethyl sulfide [periplasm] + H2O [periplasm]. Dimethyl sulfoxide reductase (2-demethylmenaquinone), periplasmatic, no gene assigned.
- 2-Demethylmenaquinol 8 + H+ + Trimethylamine N-oxide => 2-Demethylmenaquinone 8 + H2O + trimethylamine in the cytosol. Trimethylamine N-oxide reductase (demethylmenaquinol 8) (EC 1.6.6.9), encoded by WCU_RS20795 and WCU_RS20790 and WCU_RS20785.
- H+ + NADH + Ubiquinone-8 => NAD+ + Ubiquinol-8 in the cytosol. NADH dehydrogenase (ubiquinone-8 ) (EC 1.6.5.3), encoded by WP_001295966.1 or WCU_RS19425.
- 4.5 H+ [cytosol] + NADH [cytosol] + Ubiquinone-8 [cytosol] => 3.5 H+ [periplasm] + NAD+ [cytosol] + Ubiquinol-8 [cytosol]. NADH dehydrogenase (ubiquinone-8 & 3.5 protons), periplasmatic, no gene assigned.
- 2 H+ [cytosol] + Nitrate [cytosol] + Ubiquinol-8 [cytosol] => H2O [cytosol] + 2 H+ [periplasm] + Nitrite [cytosol] + Ubiquinone-8 [cytosol]. Nitrate reductase (Ubiquinol-8), periplasmatic, no gene assigned.
- Nitrate [periplasm] + Ubiquinol-8 [cytosol] => H2O [periplasm] + Nitrite [periplasm] + Ubiquinone-8 [cytosol]. Respiratory nitrate reductase, periplasmic (Ubiquinol), periplasmatic, no gene assigned.
- Glycerol 3-phosphate + Chinone <=> Dihydroxyacetone phosphate + Hydroquinone in the cytosol. sn-glycerol 3-phosphate:quinone oxidoreductase, encoded by WP_000448157.1.

Genes: WCU_RS20795, WCU_RS20785, WCU_RS20790, WP_000055976.1, WCU_RS20610, WCU_RS21225, WCU_RS22695, WCU_RS04505, WP_000796345.1, WCU_RS20460, WCU_RS09955, WCU_RS20455, WCU_RS09970, WCU_RS19425, WP_001295966.1, 1169334.3.3543_50.peg, WCU_RS03670, WCU_RS27860, WP_000448157.1